One subsystem of bin3.mdl (vicru93/Community-scale-metabolic-modelling-in-AD), a genome-scale metabolic model of an organism or community that the file does not name: 5 reactions.
The model file names no subsystems; reactions are grouped by the subsystem or pathway that their identifiers have in BiGG, VMH, KEGG or MetaCyc, so a group may be only a fragment of its pathway.

- 2 H+ + Carbamate → CO2 + NH3 in the cytosol. carbamate hydro-lyase (EC 4.2.1.104, 3.5.1.110), no gene assigned.
- Nitrite + 3 NADH + 5 H+ → 2 H2O + 3 NAD + NH3 in the cytosol. ammonium-hydroxide:NADP+ oxidoreductase (EC 1.7.1.4, 1.6.6.-, 1.7.1.15), no gene assigned.
- H2O + CO2 → H2CO3 + H+ in the cytosol. carbonate hydro-lyase (carbon-dioxide-forming) (EC 4.2.1.1), no gene assigned.
- 2 H+ + Nitrite + 3 Ubiquinol-8 → 2 H2O + NH3 + 3 Ubiquinone-8 in the cytosol. nitrite Reductase (Ubiquinole-8, periplasm), no gene assigned.
- 8 H+ + Nitrite + 6 Cytochrome c2+ → 2 H2O + NH3 + 6 Cytochrome c3+ in the cytosol. ammonia:ferricytochrome-c oxidoreductase (EC 1.7.2.2), no gene assigned.

Subsystem: Nitrogen metabolism